One subsystem of AGORA 1.03 Bacteroides sp. 1_1_14, a genome-scale metabolic model of Bacteroides sp. 1_1_14: 4 reactions and 4 genes.

1. Adenosine phosphosulfate reductase (Menaquinol)
   Menaquinol 8 + Phosphoadenosine phosphosulfate => 2 H+ + Menaquinone 8 + adenosine 3,5-bismonophosphate(4-) + Sulfite  (cytosol)
   Genes: 469585.3.peg.1218

2. Sulfate adenyltransferase, EC 2.7.7.4
   ATP + GTP + H2O + sulfate => 5-adenylyl sulfate(2-) + GDP + phosphate + Diphosphate  (cytosol)
   Genes: 469585.3.peg.1029 and 469585.3.peg.1030

3. AMP,sulfite:thioredoxin-disulfide oxidoreductase(adenosine-5-phosphosulfate-forming)
   H2O + Phosphoadenosine phosphosulfate + Reduced thioredoxin => AMP + 2 H+ + phosphate + Sulfite + Oxidized thioredoxin  (cytosol)
   Genes: 469585.3.peg.1218

4. Thioredoxin reductase (EC 1.8.1.9)
   H+ + NADPH + Oxidized thioredoxin <=> NADP+ + Reduced thioredoxin  (cytosol)
   Genes: 469585.3.peg.198

Subsystem: Sulfur metabolism